# Biosynthesis of secondary metabolites - Salmonella enterica subsp. enterica serovar Typhimurium LT2 (part 1 of 3)
KEGG pathway stm01110
Organism: Salmonella enterica subsp. enterica serovar Typhimurium LT2 (Prokaryotes > Bacteria > Enterobacteria > Salmonella)
The steps and any description are KEGG's general ones. This genome's genes are matched to them by orthology.
Class: Pathway map

Heme biosynthesis, plants and bacteria, glutamate => heme (module M00121, complete in this genome)
Step 1: L-Glutamate <=> L-Glutamyl-tRNA(Glu). tRNA(Glu) + L-Glutamate + ATP <=> L-Glutamyl-tRNA(Glu) + Diphosphate + AMP (R05578, EC 6.1.1.17). Catalysed by glutamyl-tRNA synthetase: gltX (STM2415).
Step 2: L-Glutamyl-tRNA(Glu) <=> (S)-4-Amino-5-oxopentanoate. L-Glutamyl-tRNA(Glu) + NADPH + H+ <=> (S)-4-Amino-5-oxopentanoate + tRNA(Glu) + NADP+ (R04109, EC 1.2.1.70). Catalysed by glutamyl-tRNA reductase: hemA (STM1777).
Step 3: (S)-4-Amino-5-oxopentanoate <=> 5-Aminolevulinate. 5-Aminolevulinate <=> (S)-4-Amino-5-oxopentanoate (R02272, EC 5.4.3.8). Catalysed by glutamate-1-semialdehyde 2,1-aminomutase: hemL (STM0202).
Step 4: 5-Aminolevulinate <=> Porphobilinogen. 2 5-Aminolevulinate <=> Porphobilinogen + 2 H2O (R00036, EC 4.2.1.24). Catalysed by porphobilinogen synthase: hemB (STM0372).
Step 5: Porphobilinogen <=> Hydroxymethylbilane. 4 Porphobilinogen + H2O <=> Hydroxymethylbilane + 4 Ammonia (R00084, EC 2.5.1.61). Catalysed by hydroxymethylbilane synthase: hemC (STM3938).
Step 6: Hydroxymethylbilane <=> Uroporphyrinogen III. Hydroxymethylbilane <=> Uroporphyrinogen III + H2O (R03165, EC 4.2.1.75). Catalysed by uroporphyrinogen-III synthase: hemD (STM3937).
Step 7: Uroporphyrinogen III <=> Coproporphyrinogen III. Uroporphyrinogen III <=> Coproporphyrinogen III + 4 CO2 (R03197, EC 4.1.1.37). Catalysed by uroporphyrinogen decarboxylase: hemE (STM4167).
Step 8: Coproporphyrinogen III <=> Protoporphyrinogen IX. Coproporphyrinogen III + Oxygen <=> Protoporphyrinogen IX + 2 CO2 + 2 H2O (R03220, EC 1.3.3.3). Catalysed by coproporphyrinogen III oxidase: hemF (STM2451). Alternatively: Coproporphyrinogen III + 2 S-Adenosyl-L-methionine <=> Protoporphyrinogen IX + 2 CO2 + 2 L-Methionine + 2 5'-Deoxyadenosine (R06895, EC 1.3.98.3). Catalysed by oxygen-independent coproporphyrinogen III oxidase: hemN (STM4004), STM4012.
Step 9: Protoporphyrinogen IX <=> Protoporphyrin. Protoporphyrinogen IX + 3 Quinone <=> Protoporphyrin + 3 Hydroquinone (R09489, EC 1.3.5.3). Catalysed by menaquinone-dependent protoporphyrinogen oxidase: hemG (STM3987).
Step 10: Protoporphyrin <=> Heme. Protoporphyrin + Fe2+ <=> Heme + 2 H+ (R00310, EC 4.98.1.1). Catalysed by protoporphyrin/coproporphyrin ferrochelatase: hemH (STM0489).

Valine/isoleucine biosynthesis, pyruvate => valine / 2-oxobutanoate => isoleucine (module M00019, complete in this genome)
Step 1: Pyruvate <=> (S)-2-Acetolactate. (S)-2-Acetolactate + CO2 <=> 2 Pyruvate (R00226, EC 2.2.1.6). Catalysed by acetolactate synthase I/II/III large subunit: ilvI (STM0116), ilvB (STM3796), ilvG (STM3901); acetolactate synthase I/III small subunit: ilvH (STM0117), ilvN (STM3795); acetolactate synthase II small subunit: ilvM (STM3902).
Step 2: (S)-2-Acetolactate <=> 3-Hydroxy-3-methyl-2-oxobutanoic acid (R05071, EC 1.1.1.86). Catalysed by ketol-acid reductoisomerase: ilvC (STM3909).
Step 3: 3-Hydroxy-3-methyl-2-oxobutanoic acid <=> (R)-2,3-Dihydroxy-3-methylbutanoate. (R)-2,3-Dihydroxy-3-methylbutanoate + NADP+ <=> 3-Hydroxy-3-methyl-2-oxobutanoic acid + NADPH + H+ (R04440, EC 1.1.1.86). Catalysed by ketol-acid reductoisomerase: ilvC.
- Alternative to steps 2-3: (S)-2-Acetolactate => (R)-2,3-Dihydroxy-3-methylbutanoate. (R)-2,3-Dihydroxy-3-methylbutanoate + NADP+ <=> (S)-2-Acetolactate + NADPH + H+ (R04439, EC 1.1.1.86). Catalysed by ketol-acid reductoisomerase: ilvC.
Step 4: (R)-2,3-Dihydroxy-3-methylbutanoate <=> 3-Methyl-2-oxobutanoic acid. (R)-2,3-Dihydroxy-3-methylbutanoate <=> 3-Methyl-2-oxobutanoic acid + H2O (R04441, EC 4.2.1.9). Catalysed by dihydroxy-acid dehydratase: STM3531, ilvD (STM3904).
Step 5: 3-Methyl-2-oxobutanoic acid <=> L-Valine. L-Valine + 2-Oxoglutarate <=> 3-Methyl-2-oxobutanoic acid + L-Glutamate (R01214, EC 2.6.1.42). Catalysed by branched-chain amino acid aminotransferase: ilvE (STM3903).
Step 6: New starting compound: 2-Oxobutanoate <=> (S)-2-Aceto-2-hydroxybutanoate. Pyruvate + 2-Oxobutanoate <=> (S)-2-Aceto-2-hydroxybutanoate + CO2 (R08648, EC 2.2.1.6). Catalysed by acetolactate synthase I/II/III large subunit: ilvI, ilvB, ilvG; acetolactate synthase I/III small subunit: ilvH, ilvN; acetolactate synthase II small subunit: ilvM.
Step 7: (S)-2-Aceto-2-hydroxybutanoate <=> (R)-3-Hydroxy-3-methyl-2-oxopentanoate (R05069, EC 1.1.1.86). Catalysed by ketol-acid reductoisomerase: ilvC.
Step 8: (R)-3-Hydroxy-3-methyl-2-oxopentanoate <=> (R)-2,3-Dihydroxy-3-methylpentanoate. (R)-2,3-Dihydroxy-3-methylpentanoate + NADP+ <=> (R)-3-Hydroxy-3-methyl-2-oxopentanoate + NADPH + H+ (R05068, EC 1.1.1.86). Catalysed by ketol-acid reductoisomerase: ilvC.
Step 9: (R)-2,3-Dihydroxy-3-methylpentanoate <=> (S)-3-Methyl-2-oxopentanoic acid. (R)-2,3-Dihydroxy-3-methylpentanoate <=> (S)-3-Methyl-2-oxopentanoic acid + H2O (R05070, EC 4.2.1.9). Catalysed by dihydroxy-acid dehydratase: STM3531, ilvD.
Step 10: (S)-3-Methyl-2-oxopentanoic acid <=> L-Isoleucine. L-Isoleucine + 2-Oxoglutarate <=> (S)-3-Methyl-2-oxopentanoic acid + L-Glutamate (R02199, EC 2.6.1.42). Catalysed by branched-chain amino acid aminotransferase: ilvE.

Histidine biosynthesis, PRPP => histidine (module M00026, complete in this genome)
Step 1: 5-Phospho-alpha-D-ribose 1-diphosphate <=> 1-(5-Phospho-D-ribosyl)-ATP. 1-(5-Phospho-D-ribosyl)-ATP + Diphosphate <=> ATP + 5-Phospho-alpha-D-ribose 1-diphosphate (R01071, EC 2.4.2.17). Catalysed by ATP phosphoribosyltransferase: hisG (STM2071).
Step 2: 1-(5-Phospho-D-ribosyl)-ATP <=> Phosphoribosyl-AMP. 1-(5-Phospho-D-ribosyl)-ATP + H2O <=> Phosphoribosyl-AMP + Diphosphate (R04035, EC 3.6.1.31). Catalysed by phosphoribosyl-AMP cyclohydrolase / phosphoribosyl-ATP pyrophosphohydrolase: hisI (STM2078).
Step 3: Phosphoribosyl-AMP <=> 5-(5-Phospho-D-ribosylaminoformimino)-1-(5-phosphoribosyl)-imidazole-4-carboxamide. Phosphoribosyl-AMP + H2O <=> 5-(5-Phospho-D-ribosylaminoformimino)-1-(5-phosphoribosyl)-imidazole-4-carboxamide (R04037, EC 3.5.4.19). Catalysed by phosphoribosyl-AMP cyclohydrolase / phosphoribosyl-ATP pyrophosphohydrolase: hisI.
Step 4: 5-(5-Phospho-D-ribosylaminoformimino)-1-(5-phosphoribosyl)-imidazole-4-carboxamide <=> N-(5'-Phospho-D-1'-ribulosylformimino)-5-amino-1-(5''-phospho-D-ribosyl)-4-imidazolecarboxamide (R04640, EC 5.3.1.16). Catalysed by phosphoribosylformimino-5-aminoimidazole carboxamide ribotide isomerase: hisA (STM2076).
Step 5: N-(5'-Phospho-D-1'-ribulosylformimino)-5-amino-1-(5''-phospho-D-ribosyl)-4-imidazolecarboxamide <=> D-erythro-1-(Imidazol-4-yl)glycerol 3-phosphate. N-(5'-Phospho-D-1'-ribulosylformimino)-5-amino-1-(5''-phospho-D-ribosyl)-4-imidazolecarboxamide + L-Glutamine <=> D-erythro-1-(Imidazol-4-yl)glycerol 3-phosphate + 1-(5'-Phosphoribosyl)-5-amino-4-imidazolecarboxamide + L-Glutamate (R04558, EC 4.3.2.10). Catalysed by imidazole glycerol-phosphate synthase subunit HisF: hisF (STM2077); imidazole glycerol-phosphate synthase subunit HisH: hisH (STM2075).
Step 6: D-erythro-1-(Imidazol-4-yl)glycerol 3-phosphate <=> 3-(Imidazol-4-yl)-2-oxopropyl phosphate. D-erythro-1-(Imidazol-4-yl)glycerol 3-phosphate <=> 3-(Imidazol-4-yl)-2-oxopropyl phosphate + H2O (R03457, EC 4.2.1.19). Catalysed by imidazoleglycerol-phosphate dehydratase / histidinol-phosphatase: hisB (STM2074).
Step 7: 3-(Imidazol-4-yl)-2-oxopropyl phosphate <=> L-Histidinol phosphate. L-Histidinol phosphate + 2-Oxoglutarate <=> 3-(Imidazol-4-yl)-2-oxopropyl phosphate + L-Glutamate (R03243, EC 2.6.1.9). Catalysed by histidinol-phosphate aminotransferase: hisC (STM2073).
Step 8: L-Histidinol phosphate <=> L-Histidinol. L-Histidinol phosphate + H2O <=> L-Histidinol + Orthophosphate (R03013, EC 3.1.3.15). Catalysed by imidazoleglycerol-phosphate dehydratase / histidinol-phosphatase: hisB.
Step 9: L-Histidinol <=> L-Histidinal. L-Histidinol + NAD+ <=> L-Histidinal + NADH + H+ (R03012, EC 1.1.1.23). Catalysed by histidinol dehydrogenase: hisD (STM2072).
Step 10: L-Histidinal <=> L-Histidine. L-Histidinal + H2O + NAD+ <=> L-Histidine + NADH + H+ (R01163, EC 1.1.1.23). Catalysed by histidinol dehydrogenase: hisD.

Riboflavin biosynthesis, plants and bacteria, GTP => riboflavin/FMN/FAD (module M00125, complete in this genome)
Step 1: GTP <=> 2,5-Diamino-6-(5-phospho-D-ribosylamino)pyrimidin-4(3H)-one. GTP + 4 H2O <=> Formate + 2,5-Diamino-6-(5-phospho-D-ribosylamino)pyrimidin-4(3H)-one + 2 Orthophosphate (R00425, EC 3.5.4.25). Catalysed by GTP cyclohydrolase II: ribA (STM1711).
Step 2: 2,5-Diamino-6-(5-phospho-D-ribosylamino)pyrimidin-4(3H)-one <=> 5-Amino-6-(5'-phosphoribosylamino)uracil. 2,5-Diamino-6-(5-phospho-D-ribosylamino)pyrimidin-4(3H)-one + H2O <=> 5-Amino-6-(5'-phosphoribosylamino)uracil + Ammonia (R03459, EC 3.5.4.26). Catalysed by diaminohydroxyphosphoribosylaminopyrimidine deaminase / 5-amino-6-(5-phosphoribosylamino)uracil reductase: ribD (STM0416).
Step 3: 5-Amino-6-(5'-phosphoribosylamino)uracil <=> 5-Amino-6-(5'-phospho-D-ribitylamino)uracil. 5-Amino-6-(5'-phospho-D-ribitylamino)uracil + NADP+ <=> 5-Amino-6-(5'-phosphoribosylamino)uracil + NADPH + H+ (R03458, EC 1.1.1.193). Catalysed by diaminohydroxyphosphoribosylaminopyrimidine deaminase / 5-amino-6-(5-phosphoribosylamino)uracil reductase: ribD.
Step 4: 5-Amino-6-(5'-phospho-D-ribitylamino)uracil <=> 5-Amino-6-(1-D-ribitylamino)uracil. 5-Amino-6-(5'-phospho-D-ribitylamino)uracil + H2O <=> 5-Amino-6-(1-D-ribitylamino)uracil + Orthophosphate (R07280, EC 3.1.3.104). Catalysed by FMN hydrolase / 5-amino-6-(5-phospho-D-ribitylamino)uracil phosphatase: STM0867; FMN hydrolase / 5-amino-6-(5-phospho-D-ribitylamino)uracil phosphatase: yigB (STM3950).
Step 5: New starting compound: D-Ribulose 5-phosphate <=> L-3,4-Dihydroxybutan-2-one 4-phosphate. D-Ribulose 5-phosphate <=> L-3,4-Dihydroxybutan-2-one 4-phosphate + Formate (R07281, EC 4.1.99.12). Catalysed by 3,4-dihydroxy 2-butanone 4-phosphate synthase: ribB (STM3195).
Step 6: 5-Amino-6-(1-D-ribitylamino)uracil + L-3,4-Dihydroxybutan-2-one 4-phosphate <=> 6,7-Dimethyl-8-(D-ribityl)lumazine. 5-Amino-6-(1-D-ribitylamino)uracil + L-3,4-Dihydroxybutan-2-one 4-phosphate <=> 6,7-Dimethyl-8-(D-ribityl)lumazine + 2 H2O + Orthophosphate (R04457, EC 2.5.1.78). Catalysed by 6,7-dimethyl-8-ribityllumazine synthase: ribH (STM0417).
Step 7: 6,7-Dimethyl-8-(D-ribityl)lumazine <=> Riboflavin. 2 6,7-Dimethyl-8-(D-ribityl)lumazine <=> Riboflavin + 5-Amino-6-(1-D-ribitylamino)uracil (R00066, EC 2.5.1.9). Catalysed by riboflavin synthase: ribE (STM1426).
Step 8: Riboflavin <=> FMN. ATP + Riboflavin <=> ADP + FMN (R00549, EC 2.7.1.26). Catalysed by riboflavin kinase / FMN adenylyltransferase: ribF (STM0045).
Step 9: FMN <=> FAD. ATP + FMN <=> Diphosphate + FAD (R00161, EC 2.7.7.2). Catalysed by riboflavin kinase / FMN adenylyltransferase: ribF.

Menaquinone biosynthesis, chorismate (+ polyprenyl-PP) => menaquinol (module M00116, complete in this genome)
Step 1: Chorismate <=> Isochorismate (R01717, EC 5.4.4.2). Catalysed by isochorismate synthase: entC (STM0595); menaquinone-specific isochorismate synthase: menF (STM2310).
Step 2: Isochorismate <=> 2-Succinyl-5-enolpyruvyl-6-hydroxy-3-cyclohexene-1-carboxylate. Isochorismate + 2-Oxoglutarate <=> 2-Succinyl-5-enolpyruvyl-6-hydroxy-3-cyclohexene-1-carboxylate + CO2 (R08165, EC 2.2.1.9). Catalysed by 2-succinyl-5-enolpyruvyl-6-hydroxy-3-cyclohexene-1-carboxylate synthase: menD (STM2309).
Step 3: 2-Succinyl-5-enolpyruvyl-6-hydroxy-3-cyclohexene-1-carboxylate <=> (1R,6R)-6-Hydroxy-2-succinylcyclohexa-2,4-diene-1-carboxylate. 2-Succinyl-5-enolpyruvyl-6-hydroxy-3-cyclohexene-1-carboxylate <=> (1R,6R)-6-Hydroxy-2-succinylcyclohexa-2,4-diene-1-carboxylate + Pyruvate (R08166, EC 4.2.99.20). Catalysed by 2-succinyl-6-hydroxy-2,4-cyclohexadiene-1-carboxylate synthase: yfbB (STM2308).
Step 4: (1R,6R)-6-Hydroxy-2-succinylcyclohexa-2,4-diene-1-carboxylate <=> 2-Succinylbenzoate. 2-Succinylbenzoate + H2O <=> (1R,6R)-6-Hydroxy-2-succinylcyclohexa-2,4-diene-1-carboxylate (R04031, EC 4.2.1.113). Catalysed by o-succinylbenzoate synthase: menC (STM2306).
Step 5: 2-Succinylbenzoate <=> 2-Succinylbenzoyl-CoA. ATP + 2-Succinylbenzoate + CoA <=> AMP + Diphosphate + 2-Succinylbenzoyl-CoA (R04030, EC 6.2.1.26). Catalysed by o-succinylbenzoate---CoA ligase: menE (STM2305).
Step 6: 2-Succinylbenzoyl-CoA <=> 1,4-Dihydroxy-2-naphthoyl-CoA. 2-Succinylbenzoyl-CoA <=> 1,4-Dihydroxy-2-naphthoyl-CoA + H2O (R07263, EC 4.1.3.36). Catalysed by naphthoate synthase: menB (STM2307).
Step 7: 1,4-Dihydroxy-2-naphthoyl-CoA <=> 1,4-Dihydroxy-2-naphthoate. 1,4-Dihydroxy-2-naphthoyl-CoA + H2O <=> 1,4-Dihydroxy-2-naphthoate + CoA (R07262, EC 3.1.2.28). Catalysed by 1,4-dihydroxy-2-naphthoyl-CoA hydrolase: STM1366.
Step 8: 1,4-Dihydroxy-2-naphthoate + all-trans-Polyprenyl diphosphate <=> Demethylmenaquinol. all-trans-Polyprenyl diphosphate + 1,4-Dihydroxy-2-naphthoate <=> Demethylmenaquinol + Diphosphate + CO2 (R10757, EC 2.5.1.74). Catalysed by 1,4-dihydroxy-2-naphthoate polyprenyltransferase: menA (STM4090).
Step 9: Demethylmenaquinol <=> Menaquinol. Demethylmenaquinol + S-Adenosyl-L-methionine <=> Menaquinol + S-Adenosyl-L-homocysteine (R09736, EC 2.1.1.163). Catalysed by demethylmenaquinone methyltransferase / 2-methoxy-6-polyprenyl-1,4-benzoquinol methylase: ubiE (STM3970).

Ubiquinone biosynthesis, prokaryotes, chorismate (+ polyprenyl-PP) => ubiquinol (module M00117, complete in this genome)
Step 1: Chorismate <=> 4-Hydroxybenzoate. 4-Hydroxybenzoate + Pyruvate <=> Chorismate (R01302, EC 4.1.3.40). Catalysed by chorismate lyase: ubiC (STM4233).
Step 2: 4-Hydroxybenzoate + all-trans-Polyprenyl diphosphate <=> 4-Hydroxy-3-polyprenylbenzoate. all-trans-Polyprenyl diphosphate + 4-Hydroxybenzoate <=> 4-Hydroxy-3-polyprenylbenzoate + Diphosphate (R05000, EC 2.5.1.39). Catalysed by 4-hydroxybenzoate polyprenyltransferase: ubiA (STM4234).
Step 3: 4-Hydroxy-3-polyprenylbenzoate <=> 2-Polyprenylphenol. 2-Polyprenylphenol + CO2 <=> 4-Hydroxy-3-polyprenylbenzoate (R04985, EC 4.1.1.98). Catalysed by 4-hydroxy-3-polyprenylbenzoate decarboxylase: yigC (STM3978); flavin prenyltransferase: ubiX (STM2356), STM2921.
Step 4: 2-Polyprenylphenol <=> 2-Polyprenyl-6-hydroxyphenol. 2-Polyprenylphenol + NADPH + H+ + Oxygen <=> 2-Polyprenyl-6-hydroxyphenol + NADP+ + H2O (R08768, EC 1.14.13.240). Catalysed by 2-polyprenylphenol 6-hydroxylase: visC (STM3056).
Step 5: 2-Polyprenyl-6-hydroxyphenol <=> 2-Polyprenyl-6-methoxyphenol. 2-Polyprenyl-6-hydroxyphenol + S-Adenosyl-L-methionine <=> 2-Polyprenyl-6-methoxyphenol + S-Adenosyl-L-homocysteine (R08769, EC 2.1.1.222). Catalysed by 2-polyprenyl-6-hydroxyphenyl methylase / 3-demethylubiquinone-9 3-methyltransferase: ubiG (STM2276).
Step 6: 2-Polyprenyl-6-methoxyphenol <=> 2-Methoxy-6-all-trans-polyprenyl-1,4-benzoquinol. 2-Polyprenyl-6-methoxyphenol + Oxygen <=> 2-Methoxy-6-all-trans-polyprenyl-1,4-benzoquinol + H2O (R12658, EC 1.14.13.-). Catalysed by 2-octaprenyl-6-methoxyphenol hydroxylase: ubiH (STM3057).
Step 7: 2-Methoxy-6-all-trans-polyprenyl-1,4-benzoquinol <=> 5-Methoxy-2-methyl-3-(all-trans-polyprenyl)benzene-1,4-diol. S-Adenosyl-L-methionine + 2-Methoxy-6-all-trans-polyprenyl-1,4-benzoquinol <=> S-Adenosyl-L-homocysteine + 5-Methoxy-2-methyl-3-(all-trans-polyprenyl)benzene-1,4-diol (R09737, EC 2.1.1.201). Catalysed by demethylmenaquinone methyltransferase / 2-methoxy-6-polyprenyl-1,4-benzoquinol methylase: ubiE.
Step 8: 5-Methoxy-2-methyl-3-(all-trans-polyprenyl)benzene-1,4-diol <=> 3-Demethylubiquinol. 5-Methoxy-2-methyl-3-(all-trans-polyprenyl)benzene-1,4-diol + Reduced acceptor + Oxygen <=> 3-Demethylubiquinol + Acceptor + H2O (R12067, EC 1.14.99.60). Catalysed by 3-demethoxyubiquinol 3-hydroxylase: ubiF (STM0671).
Step 9: 3-Demethylubiquinol <=> Ubiquinol. S-Adenosyl-L-methionine + 3-Demethylubiquinol <=> S-Adenosyl-L-homocysteine + Ubiquinol (R12657, EC 2.1.1.64). Catalysed by 2-polyprenyl-6-hydroxyphenyl methylase / 3-demethylubiquinone-9 3-methyltransferase: ubiG.

C5 isoprenoid biosynthesis, non-mevalonate pathway (module M00096, complete in this genome)
Step 1: D-Glyceraldehyde 3-phosphate + Pyruvate <=> 1-Deoxy-D-xylulose 5-phosphate. Pyruvate + D-Glyceraldehyde 3-phosphate <=> 1-Deoxy-D-xylulose 5-phosphate + CO2 (R05636, EC 2.2.1.7). Catalysed by 1-deoxy-D-xylulose-5-phosphate synthase: dxs (STM0422).
Step 2: 1-Deoxy-D-xylulose 5-phosphate <=> 2-C-Methyl-D-erythritol 4-phosphate. 2-C-Methyl-D-erythritol 4-phosphate + NADP+ <=> 1-Deoxy-D-xylulose 5-phosphate + NADPH + H+ (R05688, EC 1.1.1.267). Catalysed by 1-deoxy-D-xylulose-5-phosphate reductoisomerase: dxr (STM0220).
Step 3: 2-C-Methyl-D-erythritol 4-phosphate <=> 4-(Cytidine 5'-diphospho)-2-C-methyl-D-erythritol. 2-C-Methyl-D-erythritol 4-phosphate + CTP <=> 4-(Cytidine 5'-diphospho)-2-C-methyl-D-erythritol + Diphosphate (R05633, EC 2.7.7.60). Catalysed by 2-C-methyl-D-erythritol 4-phosphate cytidylyltransferase: ispD (STM2930).
Step 4: 4-(Cytidine 5'-diphospho)-2-C-methyl-D-erythritol <=> 2-Phospho-4-(cytidine 5'-diphospho)-2-C-methyl-D-erythritol. 4-(Cytidine 5'-diphospho)-2-C-methyl-D-erythritol + ATP <=> 2-Phospho-4-(cytidine 5'-diphospho)-2-C-methyl-D-erythritol + ADP (R05634, EC 2.7.1.148). Catalysed by 4-diphosphocytidyl-2-C-methyl-D-erythritol kinase: ipk (STM1779).
Step 5: 2-Phospho-4-(cytidine 5'-diphospho)-2-C-methyl-D-erythritol <=> 2-C-Methyl-D-erythritol 2,4-cyclodiphosphate. 2-Phospho-4-(cytidine 5'-diphospho)-2-C-methyl-D-erythritol <=> 2-C-Methyl-D-erythritol 2,4-cyclodiphosphate + CMP (R05637, EC 4.6.1.12). Catalysed by 2-C-methyl-D-erythritol 2,4-cyclodiphosphate synthase: ispF (STM2929).
Step 6: 2-C-Methyl-D-erythritol 2,4-cyclodiphosphate <=> 1-Hydroxy-2-methyl-2-butenyl 4-diphosphate. 2-C-Methyl-D-erythritol 2,4-cyclodiphosphate + 2 Reduced ferredoxin <=> 1-Hydroxy-2-methyl-2-butenyl 4-diphosphate + H2O + 2 Oxidized ferredoxin (R08689, EC 1.17.7.1). Catalysed by (E)-4-hydroxy-3-methylbut-2-enyl-diphosphate synthase: gcpE (STM2523). Alternatively: 1-Hydroxy-2-methyl-2-butenyl 4-diphosphate + H2O + Oxidized flavodoxin <=> 2-C-Methyl-D-erythritol 2,4-cyclodiphosphate + Reduced flavodoxin (R10859, EC 1.17.7.3). Catalysed by (E)-4-hydroxy-3-methylbut-2-enyl-diphosphate synthase: gcpE.
Step 7: 1-Hydroxy-2-methyl-2-butenyl 4-diphosphate <=> Isopentenyl diphosphate. 1-Hydroxy-2-methyl-2-butenyl 4-diphosphate + 2 Reduced ferredoxin + 2 H+ <=> Isopentenyl diphosphate + 2 Oxidized ferredoxin + H2O (R05884, EC 1.17.7.4). Catalysed by 4-hydroxy-3-methylbut-2-en-1-yl diphosphate reductase: lytB (STM0049).
Step 8: Isopentenyl diphosphate <=> Dimethylallyl diphosphate (R01123, EC 5.3.3.2). Catalysed by isopentenyl-diphosphate Delta-isomerase: idi (STM3039).

Siroheme biosynthesis, glutamyl-tRNA => siroheme (module M00846, complete in this genome)
Step 1: L-Glutamyl-tRNA(Glu) <=> (S)-4-Amino-5-oxopentanoate. Reaction R04109 (hemA), as in step 2 of module M00121.
Step 2: (S)-4-Amino-5-oxopentanoate <=> 5-Aminolevulinate. Reaction R02272 (hemL), as in step 3 of module M00121.
Step 3: 5-Aminolevulinate <=> Porphobilinogen. Reaction R00036 (hemB), as in step 4 of module M00121.
Step 4: Porphobilinogen <=> Hydroxymethylbilane. Reaction R00084 (hemC), as in step 5 of module M00121.
Step 5: Hydroxymethylbilane <=> Uroporphyrinogen III. Reaction R03165 (hemD), as in step 6 of module M00121.
Step 6: Uroporphyrinogen III <=> Precorrin 2. 2 S-Adenosyl-L-methionine + Uroporphyrinogen III <=> 2 S-Adenosyl-L-homocysteine + Precorrin 2 (R03194, EC 2.1.1.107). Catalysed by uroporphyrin-III C-methyltransferase / precorrin-2 dehydrogenase / sirohydrochlorin ferrochelatase: cysG (STM3477); uroporphyrin-III C-methyltransferase: hemX (STM3936).
Step 7: Precorrin 2 <=> Sirohydrochlorin. Precorrin 2 + NAD+ <=> Sirohydrochlorin + NADH + H+ (R03947, EC 1.3.1.76). Catalysed by uroporphyrin-III C-methyltransferase / precorrin-2 dehydrogenase / sirohydrochlorin ferrochelatase: cysG.
Step 8: Sirohydrochlorin <=> Siroheme. Siroheme + 2 H+ <=> Fe2+ + Sirohydrochlorin (R02864, EC 4.99.1.4). Catalysed by uroporphyrin-III C-methyltransferase / precorrin-2 dehydrogenase / sirohydrochlorin ferrochelatase: cysG.

Ubiquinone biosynthesis, O2-independent, prokaryotes, chorismate (+ polyprenyl-PP) => ubiquinol (module M00989, complete in this genome)
Step 1: Chorismate <=> 4-Hydroxybenzoate. Reaction R01302 (ubiC), as in step 1 of module M00117.
Step 2: 4-Hydroxybenzoate + all-trans-Polyprenyl diphosphate <=> 4-Hydroxy-3-polyprenylbenzoate. Reaction R05000 (ubiA), as in step 2 of module M00117.
Step 3: 4-Hydroxy-3-polyprenylbenzoate <=> 2-Polyprenylphenol. Reaction R04985 (yigC, ubiX, STM2921), as in step 3 of module M00117.
Step 4: 2-Polyprenylphenol <=> 2-Polyprenyl-6-hydroxyphenol. 2-Polyprenylphenol + Prephenate + Acceptor <=> 2-Polyprenyl-6-hydroxyphenol + Phenylpyruvate + CO2 + Reduced acceptor (R13439, EC 1.97.1.15). Catalysed by 2-(all-trans-polyprenyl)phenol 6-hydroxylase (prephenate) UbiU: yhbU (STM3274); 2-(all-trans-polyprenyl)phenol 6-hydroxylase (prephenate) UbiV: yhbV (STM3275).
Step 5: 2-Polyprenyl-6-hydroxyphenol <=> 2-Polyprenyl-6-methoxyphenol. Reaction R08769 (ubiG), as in step 5 of module M00117.
Step 6: 2-Polyprenyl-6-methoxyphenol <=> 2-Methoxy-6-all-trans-polyprenyl-1,4-benzoquinol. 2-Polyprenyl-6-methoxyphenol + Prephenate + Acceptor <=> 2-Methoxy-6-all-trans-polyprenyl-1,4-benzoquinol + Phenylpyruvate + CO2 + Reduced acceptor (R13440, EC 1.97.1.15). Catalysed by 2-(all-trans-polyprenyl)phenol 6-hydroxylase (prephenate) UbiU: yhbU; 2-(all-trans-polyprenyl)phenol 6-hydroxylase (prephenate) UbiV: yhbV.
Step 7: 2-Methoxy-6-all-trans-polyprenyl-1,4-benzoquinol <=> 5-Methoxy-2-methyl-3-(all-trans-polyprenyl)benzene-1,4-diol. Reaction R09737 (ubiE), as in step 7 of module M00117.
Step 8: 5-Methoxy-2-methyl-3-(all-trans-polyprenyl)benzene-1,4-diol <=> 3-Demethylubiquinol. 5-Methoxy-2-methyl-3-(all-trans-polyprenyl)benzene-1,4-diol + Prephenate + Acceptor <=> 3-Demethylubiquinol + Phenylpyruvate + CO2 + Reduced acceptor (R13441, EC 1.97.1.15). Catalysed by 2-(all-trans-polyprenyl)phenol 6-hydroxylase (prephenate) UbiU: yhbU; 2-(all-trans-polyprenyl)phenol 6-hydroxylase (prephenate) UbiV: yhbV.
Step 9: 3-Demethylubiquinol <=> Ubiquinol. Reaction R12657 (ubiG), as in step 9 of module M00117.

Shikimate pathway, phosphoenolpyruvate + erythrose-4P => chorismate (module M00022, complete in this genome)
Step 1: Phosphoenolpyruvate + D-Erythrose 4-phosphate <=> 2-Dehydro-3-deoxy-D-arabino-heptonate 7-phosphate. Phosphoenolpyruvate + D-Erythrose 4-phosphate + H2O <=> 2-Dehydro-3-deoxy-D-arabino-heptonate 7-phosphate + Orthophosphate (R01826, EC 2.5.1.54). Catalysed by 3-deoxy-7-phosphoheptulonate synthase: aroG (STM0760), aroH (STM1347), aroF (STM2670).
Step 2: 2-Dehydro-3-deoxy-D-arabino-heptonate 7-phosphate <=> 3-Dehydroquinate. 2-Dehydro-3-deoxy-D-arabino-heptonate 7-phosphate <=> 3-Dehydroquinate + Orthophosphate (R03083, EC 4.2.3.4). Catalysed by 3-dehydroquinate synthase: aroB (STM3486).
Step 3: 3-Dehydroquinate <=> 3-Dehydroshikimate. 3-Dehydroquinate <=> 3-Dehydroshikimate + H2O (R03084, EC 4.2.1.10). Catalysed by 3-dehydroquinate dehydratase I: aroD (STM1358).
Step 4: 3-Dehydroshikimate <=> Shikimate. Shikimate + NADP+ <=> 3-Dehydroshikimate + NADPH + H+ (R02413, EC 1.1.1.25, 1.1.1.282). Catalysed by shikimate dehydrogenase: aroE (STM3401), STM3859; quinate/shikimate dehydrogenase: ydiB (STM1359).
Step 5: Shikimate <=> Shikimate 3-phosphate. ATP + Shikimate <=> ADP + Shikimate 3-phosphate (R02412, EC 2.7.1.71). Catalysed by shikimate kinase: aroL (STM0388), aroK (STM3487).
Step 6: Shikimate 3-phosphate <=> 5-O-(1-Carboxyvinyl)-3-phosphoshikimate. Phosphoenolpyruvate + Shikimate 3-phosphate <=> Orthophosphate + 5-O-(1-Carboxyvinyl)-3-phosphoshikimate (R03460, EC 2.5.1.19). Catalysed by 3-phosphoshikimate 1-carboxyvinyltransferase: aroA (STM0978).
Step 7: 5-O-(1-Carboxyvinyl)-3-phosphoshikimate <=> Chorismate. 5-O-(1-Carboxyvinyl)-3-phosphoshikimate <=> Chorismate + Orthophosphate (R01714, EC 4.2.3.5). Catalysed by chorismate synthase: aroC (STM2384).

Tryptophan biosynthesis, chorismate => tryptophan (module M00023, complete in this genome)
Step 1: Chorismate <=> Anthranilate. Chorismate + Ammonia <=> Anthranilate + Pyruvate + H2O (R00985, EC 4.1.3.27). Catalysed by anthranilate synthase component I: trpE (STM1723); anthranilate synthase/phosphoribosyltransferase: trpD (STM1724). Alternatively: Chorismate + L-Glutamine <=> Anthranilate + Pyruvate + L-Glutamate (R00986, EC 4.1.3.27). Catalysed by anthranilate synthase component I: trpE; anthranilate synthase/phosphoribosyltransferase: trpD.
Step 2: Anthranilate <=> N-(5-Phospho-D-ribosyl)anthranilate. N-(5-Phospho-D-ribosyl)anthranilate + Diphosphate <=> Anthranilate + 5-Phospho-alpha-D-ribose 1-diphosphate (R01073, EC 2.4.2.18). Catalysed by anthranilate synthase/phosphoribosyltransferase: trpD.
Step 3: N-(5-Phospho-D-ribosyl)anthranilate <=> 1-(2-Carboxyphenylamino)-1-deoxy-D-ribulose 5-phosphate (R03509, EC 5.3.1.24). Catalysed by indole-3-glycerol phosphate synthase / phosphoribosylanthranilate isomerase: trpC (STM1725).
Step 4: 1-(2-Carboxyphenylamino)-1-deoxy-D-ribulose 5-phosphate <=> Indoleglycerol phosphate. 1-(2-Carboxyphenylamino)-1-deoxy-D-ribulose 5-phosphate <=> Indoleglycerol phosphate + CO2 + H2O (R03508, EC 4.1.1.48). Catalysed by indole-3-glycerol phosphate synthase / phosphoribosylanthranilate isomerase: trpC.
Step 5: Indoleglycerol phosphate <=> L-Tryptophan. L-Serine + Indoleglycerol phosphate <=> L-Tryptophan + D-Glyceraldehyde 3-phosphate + H2O (R02722, EC 4.2.1.20). Catalysed by tryptophan synthase alpha chain: trpA (STM1727); tryptophan synthase beta chain: trpB (STM1726).

Glyoxylate cycle (module M00012, complete in this genome)
Step 1: Acetyl-CoA + Oxaloacetate <=> Citrate. Citrate + CoA <=> Acetyl-CoA + H2O + Oxaloacetate (R00351, EC 2.3.3.1, 2.3.3.5). Catalysed by citrate synthase: gltA (STM0730); 2-methylcitrate synthase: prpC (STM0369).
Step 2: Citrate <=> cis-Aconitate. Citrate <=> cis-Aconitate + H2O (R01325, EC 4.2.1.3). Catalysed by aconitate hydratase 2 / 2-methylisocitrate dehydratase: acnB (STM0158); aconitate hydratase A / 2-methylisocitrate dehydratase: acnA (STM1712).
Step 3: cis-Aconitate <=> Isocitrate. Isocitrate <=> cis-Aconitate + H2O (R01900, EC 4.2.1.3). Catalysed by aconitate hydratase 2 / 2-methylisocitrate dehydratase: acnB; aconitate hydratase A / 2-methylisocitrate dehydratase: acnA.
Step 4: Isocitrate <=> Glyoxylate. Isocitrate <=> Succinate + Glyoxylate (R00479, EC 4.1.3.1). Catalysed by isocitrate/methylisocitrate lyase: aceA (STM4184).
Step 5: Acetyl-CoA + Glyoxylate <=> (S)-Malate. (S)-Malate + CoA <=> Acetyl-CoA + H2O + Glyoxylate (R00472, EC 2.3.3.9). Catalysed by malate synthase: aceB (STM4183).
Step 6: (S)-Malate <=> Oxaloacetate. (S)-Malate + NAD+ <=> Oxaloacetate + NADH + H+ (R00342, EC 1.1.1.37). Catalysed by malate dehydrogenase: mdh (STM3359).

Threonine biosynthesis, aspartate => homoserine => threonine (module M00018, complete in this genome)
Step 1: L-Aspartate <=> 4-Phospho-L-aspartate. ATP + L-Aspartate <=> ADP + 4-Phospho-L-aspartate (R00480, EC 2.7.2.4). Catalysed by aspartate kinase: lysC (STM4220); bifunctional aspartokinase / homoserine dehydrogenase 1: thrA (STM0002); bifunctional aspartokinase / homoserine dehydrogenase 2: metL (STM4101).
Step 2: 4-Phospho-L-aspartate <=> L-Aspartate 4-semialdehyde. L-Aspartate 4-semialdehyde + Orthophosphate + NADP+ <=> 4-Phospho-L-aspartate + NADPH + H+ (R02291, EC 1.2.1.11). Catalysed by aspartate-semialdehyde dehydrogenase: asd (STM3539).
Step 3: L-Aspartate 4-semialdehyde <=> L-Homoserine. L-Homoserine + NAD+ <=> L-Aspartate 4-semialdehyde + NADH + H+ (R01773, EC 1.1.1.3). Catalysed by bifunctional aspartokinase / homoserine dehydrogenase 1: thrA; bifunctional aspartokinase / homoserine dehydrogenase 2: metL. Alternatively: L-Homoserine + NADP+ <=> L-Aspartate 4-semialdehyde + NADPH + H+ (R01775, EC 1.1.1.3). Catalysed by bifunctional aspartokinase / homoserine dehydrogenase 1: thrA; bifunctional aspartokinase / homoserine dehydrogenase 2: metL.
Step 4: L-Homoserine <=> O-Phospho-L-homoserine. ATP + L-Homoserine <=> ADP + O-Phospho-L-homoserine (R01771, EC 2.7.1.39). Catalysed by homoserine kinase: thrB (STM0003).
